A KEGG organism pathway
Organism: Pectobacterium peruviense (Prokaryotes > Bacteria > Enterobacteria > Pectobacterium)
Genes are placed on KEGG's reference pathway by orthology. The organism may not use every step.

## Reaction sequence 1
1. Sulfate => Adenylyl sulfate. ATP + Sulfate <=> Diphosphate + Adenylyl sulfate (R00529, EC 2.7.7.4). Catalysed by sulfate adenylyltransferase subunit 1: cysN (DUT67_04510); sulfate adenylyltransferase subunit 2: cysD (DUT67_04505).
2. Adenylyl sulfate => 3'-Phosphoadenylyl sulfate. ATP + Adenylyl sulfate <=> ADP + 3'-Phosphoadenylyl sulfate (R00509, EC 2.7.1.25). Catalysed by adenylylsulfate kinase: cysC (DUT67_04515).
3. 3'-Phosphoadenylyl sulfate => Sulfite. Thioredoxin + 3'-Phosphoadenylyl sulfate <=> Thioredoxin disulfide + Sulfite + Adenosine 3',5'-bisphosphate (R02021, EC 1.8.4.8). Catalysed by phosphoadenosine phosphosulfate reductase: DUT67_04495.
4. Sulfite => Hydrogen sulfide. Hydrogen sulfide + 3 NADP+ + 3 H2O <=> Sulfite + 3 NADPH + 3 H+ (R00858, EC 1.8.1.2). Catalysed by sulfite reductase (NADPH) flavoprotein alpha-component: cysJ (DUT67_04485); sulfite reductase (NADPH) hemoprotein beta-component: cysI (DUT67_04490).

## Further reactions
  Hydrogen sulfide => L-Cysteine. O-Acetyl-L-serine + Hydrogen sulfide <=> L-Cysteine + Acetate (R00897, EC 2.5.1.47). Catalysed by cysteine synthase: DUT67_16490, cysK (DUT67_17870).

This pathway is Sulfur cycle - Pectobacterium peruviense.
KEGG pathway ppeu01320
Class: Pathway map

Sulfur is one of the six most common chemical elements CHNOPS that constitute living organisms. This map shows a biogeochemical cycle of sulfur compounds and how different microorganisms are responsible for chemical transformations under different environments including atmospheric, hydrospheric and lithospheric environments. Details of chemical reactions and responsible enzymes are shown in map00920 for Sulfur metabolism. Here chemical transformations are represented by KEGG modules, including sulfur reduction from elemental sulfur to hydrogen sulfide by sulfur-reducing bacteria and archaea, sulfide oxidation from hydrogen sulfide to elemental sulfur by sulfur-oxidizing phototrophs, sulfur oxidataion from thiosulfate to sulfate by sulfur-oxidizing chemotrophs, dissimilatory sulfate reduction by sulfate-reducing bacteria and archaea, and assimilatory sulfate reduction by both prokaryotes and eukaryotes excluding animals.

## Modules complete in this genome
  Cysteine biosynthesis, serine => cysteine (M00021)
  Assimilatory sulfate reduction, sulfate => H2S (M00176)
